A KEGG organism pathway
Organism: Dactylococcopsis salina (Prokaryotes > Bacteria > Cyanobacteriota > Dactylococcopsis)
Genes are placed on KEGG's reference pathway by orthology. The organism may not use every step.
Only part of this genome's gene assignments is listed here.

[Reactions]
* Acetaldehyde => Acetyl-CoA. Acetaldehyde + CoA + NAD+ <=> Acetyl-CoA + NADH + H+ (R00228, EC 1.2.1.10). Catalysed by acetaldehyde dehydrogenase / alcohol dehydrogenase: Dacsa_1752.
* 1-Hydroxymethylnaphthalene => 1-Naphthaldehyde. 1-Hydroxymethylnaphthalene + NAD+ <=> 1-Naphthaldehyde + NADH + H+ (R06917, EC 1.1.1.1). Catalysed by acetaldehyde dehydrogenase / alcohol dehydrogenase: Dacsa_1752.
* (2-Naphthyl)methanol => 2-Naphthaldehyde. (2-Naphthyl)methanol + NAD+ <=> 2-Naphthaldehyde + NADH + H+ (R06927, EC 1.1.1.1). Catalysed by acetaldehyde dehydrogenase / alcohol dehydrogenase: Dacsa_1752.

The pathway described above: Degradation of aromatic compounds - Dactylococcopsis salina
KEGG pathway dsl01220
Class: Pathway map
